Mycolic acid biosynthesis - Yersinia pestis Harbin35
KEGG pathway ypj00074
Organism: Yersinia pestis Harbin35 (Prokaryotes > Bacteria > Enterobacteria > Yersinia)
Projected from a reference pathway through KEGG orthologs, so not all of it need apply to this organism.
Class: Metabolism > Lipid metabolism

Mycolic acids are alpha-alkyl, beta-hydroxy long-chain fatty acids, which are essential components of the cell walls of mycobacteria and related bacteria such as Nocardia and Rhodococcus. The structures of mycolic acids are composed of a meromycolic chain and an alpha-branch. Functional groups and carbon chain lengths vary depending on the genus, species and strain levels of bacteria. Corynebacteria also synthesize mycolic acids, called corynomycolic acids, which are shorter and less modified than mycobacterial mycolic acids. In mycobacteria, the biosynthetic pathway starts with de novo synthesis and elongation of fatty acids by FAS I and FAS II, respectively. FAS II products undergo further elongation, desaturation and modification to produce meromycolic acids, while carboxylation of very-long-chain acyl-CoA further elongated by FAS I yields carboxyacyl-CoA (alpha-branch). Mycolic beta-ketoester formed by condensation of the activated meromycolic chain and the carboxylated acyl chain, upon reduction, leads to the mature mycolate, TMM (trehalose monomycolate). Mycolyltransferase (Ag85) then catalyzes the transfer of a mycolate from TMM to the cell wall arabinogalactan and to other TMMs to form mAGP and TDM (trehalose dimycolate), respectively.

## Reactions
- Malonyl-CoA + Acyl-carrier protein => Malonyl-[acyl-carrier protein]. Malonyl-CoA + Acyl-carrier protein <=> CoA + Malonyl-[acyl-carrier protein] (R01626, EC 2.3.1.39). Catalysed by [acyl-carrier-protein] S-malonyltransferase: pksC (CH55_1076), fabD (CH55_173).
- Apo-[acyl-carrier protein] => Acyl-carrier protein. CoA + Apo-[acyl-carrier protein] <=> Adenosine 3',5'-bisphosphate + Acyl-carrier protein (R01625, EC 2.7.8.7). Catalysed by holo-[acyl-carrier protein] synthase: acpS (CH55_1444); enterobactin synthetase component D / holo-[acyl-carrier protein] synthase: CH55_957.

## Other genes on the map
- acpP (CH55_175): acyl carrier protein [K02078]
